One subsystem of Salmonella_KBase_DEMETER (hzauzqy/Exogenous-Nutrients), a genome-scale metabolic model of an organism or community that the file does not name: 8 reactions and 12 genes.

reaction | equation | compartment | EC | gene rule | PMID
(5-Glutamyl)-peptide:amino-acid 5-glutamyltransferase | L-3-Cyanoalanine + L-glutamate + proton ⇌ gamma-Glutamyl-beta-cyanoalanine + Water | cytosol | - | Salmonella_bongori_N268_08.fna_assembly.RAST.CDS.3659 | -
(5-Glutamyl)-peptide:amino-acid 5-glutamyltransferase | L-3-Cyanoalanine + L-glutamate + 2 proton → gamma-Glutamyl-3-aminopropiononitrile + Carbon dioxide + Water | cytosol | - | Salmonella_bongori_N268_08.fna_assembly.RAST.CDS.3659 | -
Alanyl Aminopeptidase (Cys-Gly) | L-cysteinylglycine + Water → L-cysteine + Glycine | cytosol | 3.4.11.1, 3.4.11.2, 3.4.11.23 | Salmonella_bongori_N268_08.fna_assembly.RAST.CDS.217 or Salmonella_bongori_N268_08.fna_assembly.RAST.CDS.4600 or Salmonella_bongori_N268_08.fna_assembly.RAST.CDS.2576 or Salmonella_bongori_N268_08.fna_assembly.RAST.CDS.938 or Salmonella_bongori_N268_08.fna_assembly.RAST.CDS.937 or Salmonella_bongori_N268_08.fna_assembly.RAST.CDS.4509 or Salmonella_bongori_N268_08.fna_assembly.RAST.CDS.4600 or Salmonella_bongori_N268_08.fna_assembly.RAST.CDS.2690 | -
Gamma-Glutamylcysteine Synthetase | ATP + L-cysteine + L-glutamate → ADP + gamma-L-Glutamyl-L-cysteine + proton + hydrogenphosphate | cytosol | 6.3.2.2 | Salmonella_bongori_N268_08.fna_assembly.RAST.CDS.2884 | -
Glutathione Synthetase | ATP + gamma-L-Glutamyl-L-cysteine + Glycine → ADP + Reduced glutathione + proton + hydrogenphosphate | cytosol | 6.3.2.3 | Salmonella_bongori_N268_08.fna_assembly.RAST.CDS.3156 | -
Glutathione Peroxidase | 2 Reduced glutathione + Hydrogen peroxide → Oxidized glutathione + 2 Water | cytosol | - | Salmonella_bongori_N268_08.fna_assembly.RAST.CDS.1411 | -
glutathione disulfide reductase | 2 Reduced glutathione + Nicotinamide adenine dinucleotide phosphate ⇌ Oxidized glutathione + proton + Nicotinamide adenine dinucleotide phosphate - reduced | cytosol | - | Salmonella_bongori_N268_08.fna_assembly.RAST.CDS.3711 | -
Gamma-glutamyltransferase | L-cysteinylglycine + L-glutamate → Reduced glutathione + Water | cytosol | - | Salmonella_bongori_N268_08.fna_assembly.RAST.CDS.3659 | -

Genes: Salmonella_bongori_N268_08.fna_assembly.RAST.CDS.3659, Salmonella_bongori_N268_08.fna_assembly.RAST.CDS.217, Salmonella_bongori_N268_08.fna_assembly.RAST.CDS.4600, Salmonella_bongori_N268_08.fna_assembly.RAST.CDS.2576, Salmonella_bongori_N268_08.fna_assembly.RAST.CDS.938, Salmonella_bongori_N268_08.fna_assembly.RAST.CDS.937, Salmonella_bongori_N268_08.fna_assembly.RAST.CDS.4509, Salmonella_bongori_N268_08.fna_assembly.RAST.CDS.2690, Salmonella_bongori_N268_08.fna_assembly.RAST.CDS.2884, Salmonella_bongori_N268_08.fna_assembly.RAST.CDS.1411, Salmonella_bongori_N268_08.fna_assembly.RAST.CDS.3711, Salmonella_bongori_N268_08.fna_assembly.RAST.CDS.3156

Subsystem: Glutathione metabolism